One subsystem of Lactobacillus plantarum strain Nizo1840 (Tjmoutinho/Lactobacillus), a genome-scale metabolic model of Lactiplantibacillus plantarum: 7 reactions and 6 genes.
The model file names no subsystems; reactions are grouped by the subsystem or pathway that their identifiers have in BiGG, VMH, KEGG or MetaCyc, so a group may be only a fragment of its pathway.

1. (R)-Glycerate:NAD+ oxidoreductase, EC 1.1.1.60
   NAD + Glycerate ⇌ NADH + H+ + Tartronate semialdehyde  (cytosol)
   Genes: 1590_._230_._peg_._534 or 1590_._230_._peg_._534

2. (R)-Glycerate:NADP+ oxidoreductase, EC 1.1.1.60
   NADP + Glycerate ⇌ NADPH + H+ + Tartronate semialdehyde  (cytosol)
   Genes: 1590_._230_._peg_._534 or 1590_._230_._peg_._534

3. (R,R)-tartrate hydro-lyase (oxaloacetate-forming), EC 4.2.1.32
   Tartrate → H2O + Oxaloacetate  (cytosol)
   Genes: 1590_._230_._peg_._2095 or 1590_._230_._peg_._2096

4. Glycolate:NADP+ oxidoreductase, EC 1.1.1.26, 1.1.1.79
   NADP + Glycolate ⇌ NADPH + Glyoxalate + H+  (cytosol)
   Genes: 1590_._230_._peg_._1627 and 1590_._230_._peg_._1627

5. Glycolate:NAD+ oxidoreductase, EC 1.1.1.26, 1.1.1.29, 1.1.99.14
   NAD + Glycolate ⇌ NADH + Glyoxalate + H+  (cytosol)
   Genes: (1590_._230_._peg_._1627 and 1590_._230_._peg_._1627) or 1590_._230_._peg_._1627

6. glycine synthase, EC 1.4.4.2, 1.8.1.4, 2.1.2.10
   NAD + Glycine + Tetrahydrofolate ⇌ NADH + CO2 + NH3 + 5-10-Methylenetetrahydrofolate  (cytosol)
   Genes: 1590_._230_._peg_._1713

7. hydroxypyruvate carboxy-lyase (glycolaldehyde-forming), EC 4.1.1.40
   H+ + Hydroxypyruvate ⇌ CO2 + Glycolaldehyde  (cytosol)
   Genes: 1590_._230_._peg_._889

Subsystem: Glyoxylate and dicarboxylate metabolism